One subsystem of SRR9274659.asm1 (Gibbons-Lab/2021_microbiome_course_data), a genome-scale metabolic model of an organism or community that the file does not name: 28 reactions and 29 genes.
The model file names no subsystems; reactions are grouped by the subsystem or pathway that their identifiers have in BiGG, VMH, KEGG or MetaCyc, so a group may be only a fragment of its pathway.

1. Adenylosuccinate synthase, EC 6.3.4.4
   L-Aspartate + GTP + IMP -> N6-(1,2-Dicarboxyethyl)-AMP + GDP + 2 H+ + Phosphate  (cytosol)
   Genes: k141_6_44

2. Adenylsuccinate lyase, EC 4.3.2.2
   N6-(1,2-Dicarboxyethyl)-AMP <-> AMP + Fumarate  (cytosol)
   Genes: k141_38_212

3. Adenylosuccinate lyase, EC 4.3.2.2
   (S)-2-[5-Amino-1-(5-phospho-D-ribosyl)imidazole-4-carboxamido]succinate <-> 5-Amino-1-(5-Phospho-D-ribosyl)imidazole-4-carboxamide + Fumarate  (cytosol)
   Genes: k141_38_212

4. Phosphoribosylaminoimidazolecarboxamide formyltransferase, EC 2.1.2.3
   10-Formyltetrahydrofolate + 5-Amino-1-(5-Phospho-D-ribosyl)imidazole-4-carboxamide <-> 5-Formamido-1-(5-phospho-D-ribosyl)imidazole-4-carboxamide + 5,6,7,8-Tetrahydrofolate  (cytosol)
   Genes: k141_35_41 or k141_40_70

5. IMP cyclohydrolase, EC 2.1.2.3, 3.5.4.10
   H2O + IMP <-> 5-Formamido-1-(5-phospho-D-ribosyl)imidazole-4-carboxamide  (cytosol)
   Genes: k141_35_41 or k141_40_70

6. Phosphoribosylglycinamide formyltransferase, EC 2.1.2.2
   10-Formyltetrahydrofolate + N1-(5-Phospho-D-ribosyl)glycinamide <-> N2-Formyl-N1-(5-phospho-D-ribosyl)glycinamide + H+ + 5,6,7,8-Tetrahydrofolate  (cytosol)
   Genes: k141_17_68 or k141_24_14 or k141_9_125

7. Phosphoribosylformylglycinamidine synthase, EC 6.3.5.3
   ATP + N2-Formyl-N1-(5-phospho-D-ribosyl)glycinamide + L-Glutamine + H2O -> ADP + 2-(Formamido)-N1-(5-phospho-D-ribosyl)acetamidine + L-Glutamate + 2 H+ + Phosphate  (cytosol)
   Genes: k141_16_70

8. Phosphoribosylaminoimidazole synthase, EC 6.3.3.1
   ATP + 2-(Formamido)-N1-(5-phospho-D-ribosyl)acetamidine -> ADP + 5-amino-1-(5-phospho-D-ribosyl)imidazole + H+ + Phosphate  (cytosol)
   Genes: k141_17_68

9. Phosphoribosylaminoimidazole carboxylase, EC 6.3.4.18
   5-amino-1-(5-phospho-D-ribosyl)imidazole + ATP + Bicarbonate -> 5-phosphoribosyl-5-carboxyaminoimidazole + ADP + H+ + Phosphate  (cytosol)
   Genes: k141_17_220

10. Phosphoribosylaminoimidazole carboxylase (mutase rxn), EC 5.4.99.18
   5-amino-1-(5-phospho-D-ribosyl)imidazole-4-carboxylate <-> 5-phosphoribosyl-5-carboxyaminoimidazole  (cytosol)
   Genes: k141_17_220

11. Fumarate dependent DHORD, EC 1.3.98.1
   (S)-Dihydroorotate + Fumarate -> Orotate + Succinate  (cytosol)
   Genes: k141_24_46 or k141_28_32

12. Orotate phosphoribosyltransferase, EC 2.4.2.10
   Orotidine 5'-phosphate + Diphosphate <-> Orotate + 5-Phospho-alpha-D-ribose 1-diphosphate  (cytosol)
   Genes: k141_17_429

13. Glutamine phosphoribosyldiphosphate amidotransferase, EC 2.4.2.14
   L-Glutamine + H2O + 5-Phospho-alpha-D-ribose 1-diphosphate -> L-Glutamate + Diphosphate + 5-Phospho-beta-D-ribosylamine  (cytosol)
   Genes: k141_1_49 or k141_21_187

14. Phosphoribosylglycinamide synthase, EC 6.3.4.13
   ATP + Glycine + 5-Phospho-beta-D-ribosylamine <-> ADP + N1-(5-Phospho-D-ribosyl)glycinamide + H+ + Phosphate  (cytosol)
   Genes: k141_17_68

15. GAR transformylase-T, EC 2.1.2.-
   ATP + Formate + N1-(5-Phospho-D-ribosyl)glycinamide -> ADP + N2-Formyl-N1-(5-phospho-D-ribosyl)glycinamide + H+ + Phosphate  (cytosol)
   Genes: k141_24_14 or k141_9_125

16. Aspartate carbamoyltransferase, EC 2.1.3.2
   L-Aspartate + Carbamoyl phosphate -> N-Carbamoyl-L-aspartate + H+ + Phosphate  (cytosol)
   Genes: k141_1_47 or k141_24_278 or (k141_21_240 and k141_24_278) or (k141_24_278 and k141_24_279)

17. Dihydroorotase, EC 3.5.2.3
   (S)-Dihydroorotate + H2O <-> N-Carbamoyl-L-aspartate + H+  (cytosol)
   Genes: k141_1_47 or k141_21_240

18. CTP synthase (glutamine), EC 6.3.4.2
   ATP + L-Glutamine + H2O + UTP -> ADP + CTP + L-Glutamate + 2 H+ + Phosphate  (cytosol)
   Genes: k141_24_309

19. Dihydoorotic acid dehydrogenase (quinone8)
   (S)-Dihydroorotate + Ubiquinone-8 -> Orotate + Ubiquinol-8  (cytosol)
   Genes: (k141_24_46 and k141_24_47) or (k141_24_47 and k141_28_32)

20. Dihydroorotic acid (menaquinone-8)
   (S)-Dihydroorotate + Menaquinone 8 -> Menaquinol 8 + Orotate  (cytosol)
   Genes: k141_24_46 and k141_24_47

21. Dihydoorotic acid dehydrogenase  irreversible, EC 1.3.99.11
   (S)-Dihydroorotate + O2 -> Hydrogen peroxide + Orotate  (cytosol)
   Genes: k141_24_46 or (k141_24_46 and k141_24_47)

22. IMP dehydrogenase, EC 1.1.1.205
   H2O + IMP + Nicotinamide adenine dinucleotide -> H+ + Nicotinamide adenine dinucleotide - reduced + Xanthosine 5'-phosphate  (cytosol)
   Genes: k141_38_225

23. GMP synthase, EC 6.3.5.2
   ATP + Ammonium + Xanthosine 5'-phosphate -> AMP + GMP + 2 H+ + Diphosphate  (cytosol)
   Genes: k141_29_53 or k141_29_54

24. Guanylate kinase  GMPdATP, EC 2.7.4.8
   DATP + GMP <-> DADP + GDP  (cytosol)
   Genes: k141_27_231

25. GMP synthase, EC 6.3.5.2
   ATP + L-Glutamine + H2O + Xanthosine 5'-phosphate -> AMP + L-Glutamate + GMP + 2 H+ + Diphosphate  (cytosol)
   Genes: k141_29_53 or k141_29_54

26. Orotidine-5'-phosphate decarboxylase, EC 4.1.1.23
   H+ + Orotidine 5'-phosphate -> CO2 + UMP  (cytosol)
   Genes: k141_29_134

27. Phosphoribosylaminoimidazolesuccinocarboxamide synthase, EC 6.3.2.6
   5-amino-1-(5-phospho-D-ribosyl)imidazole-4-carboxylate + L-Aspartate + ATP -> (S)-2-[5-Amino-1-(5-phospho-D-ribosyl)imidazole-4-carboxamido]succinate + ADP + H+ + Phosphate  (cytosol)
   Genes: k141_29_125

28. YUMP synthetase
   Alpha-D-Ribose 5-phosphate + Uracil <-> H2O + Pseudouridine 5 phosphate  (cytosol)
   Genes: k141_14_14 or (k141_17_411 and k141_38_211)

Subsystem: Purine and Pyrimidine Biosynthesis